A KEGG organism pathway
Organism: Pseudomonas azerbaijanorientalis (Prokaryotes > Bacteria > other Gammaproteobacteria > Pseudomonas) (part 9 of 10)
Projected from a reference pathway through KEGG orthologs, so not all of it need apply to this organism.

Further reactions:
* L-Arginine <=> 5-Guanidino-2-oxopentanoate. L-Arginine + Pyruvate <=> 5-Guanidino-2-oxopentanoate + L-Alanine (R08197, EC 2.6.1.84). Catalysed by arginine:pyruvate transaminase: KSS91_13350, KSS91_15425, KSS91_17540.
* Indole <=> L-Tryptophan. L-Serine + Indole <=> L-Tryptophan + H2O (R00674, EC 4.2.1.20). Catalysed by tryptophan synthase alpha chain: trpA; tryptophan synthase beta chain: trpB.
* 3-Dehydroshikimate <=> Shikimate. Shikimate + PQQ <=> 3-Dehydroshikimate + PQQH2 (R02415, EC 1.1.5.8). Catalysed by quinate dehydrogenase (quinone): KSS91_26365.
* 3-Dehydroshikimate <=> Shikimate. Shikimate + NAD+ <=> 3-Dehydroshikimate + NADH + H+ (R06847, EC 1.1.1.24). Catalysed by quinate/shikimate dehydrogenase (NAD+): KSS91_25115.
* Pyridoxal phosphate <=> Pyridoxamine phosphate. Pyridoxamine phosphate + H2O + Oxygen <=> Pyridoxal phosphate + Ammonia + Hydrogen peroxide (R00277, EC 1.4.3.5). Catalysed by pyridoxamine 5'-phosphate oxidase: pdxH.
* Pyridoxamine phosphate <=> Pyridoxamine. ATP + Pyridoxamine <=> ADP + Pyridoxamine phosphate (R02493, EC 2.7.1.35). Catalysed by pyridoxine kinase: pdxY.
* D-Glucono-1,5-lactone <=> D-Glucose. D-Glucose + Ubiquinone <=> D-Glucono-1,5-lactone + Ubiquinol (R06620, EC 1.1.5.2). Catalysed by quinoprotein glucose dehydrogenase: KSS91_05790.
* D-Gluconic acid <=> 6-Phospho-D-gluconate. ATP + D-Gluconic acid <=> ADP + 6-Phospho-D-gluconate (R01737, EC 2.7.1.12). Catalysed by gluconokinase: KSS91_22650.
* O-Phospho-L-serine <=> L-Cysteine. O-Phospho-L-serine + Hydrogen sulfide <=> L-Cysteine + Orthophosphate (R07274, EC 2.5.1.47). Catalysed by cysteine synthase: cysK.
* Tryptamine <=> Indole-3-acetaldehyde. Tryptamine + H2O + Oxygen <=> Indole-3-acetaldehyde + Ammonia + Hydrogen peroxide (R02173, EC 1.4.3.4). Catalysed by monoamine oxidase: KSS91_26965.
* Androstenedione <=> Androsta-1,4-diene-3,17-dione. Androstenedione + Acceptor <=> Androsta-1,4-diene-3,17-dione + Reduced acceptor (R09884, EC 1.3.99.4). Catalysed by 3-oxosteroid 1-dehydrogenase: KSS91_19225.
* Androsta-1,4-diene-3,17-dione <=> 9alpha-Hydroxyandrosta-1,4-diene-3,17-dione. Androsta-1,4-diene-3,17-dione + 2 Reduced ferredoxin + 2 H+ + Oxygen <=> 9alpha-Hydroxyandrosta-1,4-diene-3,17-dione + 2 Oxidized ferredoxin + H2O (R09860, EC 1.14.15.30). Catalysed by 3-ketosteroid 9alpha-monooxygenase subunit A: KSS91_19265; 3-ketosteroid 9alpha-monooxygenase subunit B: KSS91_19205.
* 3-Hydroxy-9,10-secoandrosta-1,3,5(10)-triene-9,17-dione <=> 3,4-Dihydroxy-9,10-secoandrosta-1,3,5(10)-triene-9,17-dione. 3-Hydroxy-9,10-secoandrosta-1,3,5(10)-triene-9,17-dione + Reduced FMN + Oxygen <=> 3,4-Dihydroxy-9,10-secoandrosta-1,3,5(10)-triene-9,17-dione + FMN + H2O (R09819, EC 1.14.14.12). Catalysed by 3-hydroxy-9,10-secoandrosta-1,3,5(10)-triene-9,17-dione monooxygenase: KSS91_19185; 3-hydroxy-9,10-secoandrosta-1,3,5(10)-triene-9,17-dione monooxygenase reductase component: KSS91_10760.
* 3,4-Dihydroxy-9,10-secoandrosta-1,3,5(10)-triene-9,17-dione <=> 3-Hydroxy-5,9,17-trioxo-4,5:9,10-disecoandrosta-1(10),2-dien-4-oate. 3,4-Dihydroxy-9,10-secoandrosta-1,3,5(10)-triene-9,17-dione + Oxygen <=> 3-Hydroxy-5,9,17-trioxo-4,5:9,10-disecoandrosta-1(10),2-dien-4-oate (R04597, EC 1.13.11.25). Catalysed by 3,4-dihydroxy-9,10-secoandrosta-1,3,5(10)-triene-9,17-dione 4,5-dioxygenase: KSS91_19160.
* 3-Hydroxy-5,9,17-trioxo-4,5:9,10-disecoandrosta-1(10),2-dien-4-oate <=> 3-[(3aS,4S,7aS)-7a-Methyl-1,5-dioxo-octahydro-1H-inden-4-yl]propanoate. 3-Hydroxy-5,9,17-trioxo-4,5:9,10-disecoandrosta-1(10),2-dien-4-oate + H2O <=> 3-[(3aS,4S,7aS)-7a-Methyl-1,5-dioxo-octahydro-1H-inden-4-yl]propanoate + (2Z,4Z)-2-Hydroxyhexa-2,4-dienoate (R09883, EC 3.7.1.17). Catalysed by 4,5:9,10-diseco-3-hydroxy-5,9,17-trioxoandrosta-1(10),2-diene-4-oate hydrolase: KSS91_19300.
* 3-[(3aS,4S,7aS)-7a-Methyl-1,5-dioxo-octahydro-1H-inden-4-yl]propanoate <=> 3-[(3aS,4S,7aS)-7a-Methyl-1,5-dioxo-octahydro-1H-inden-4-yl]propanoyl-CoA. ATP + 3-[(3aS,4S,7aS)-7a-Methyl-1,5-dioxo-octahydro-1H-inden-4-yl]propanoate + CoA <=> AMP + Diphosphate + 3-[(3aS,4S,7aS)-7a-Methyl-1,5-dioxo-octahydro-1H-inden-4-yl]propanoyl-CoA (R10769, EC 6.2.1.41). Catalysed by HIP---CoA ligase: KSS91_19215.
* Thymine <=> Thymidine. Thymidine + Orthophosphate <=> Thymine + 2-Deoxy-D-ribose 1-phosphate (R01570, EC 2.4.2.2). Catalysed by purine/pyrimidine-nucleoside phosphorylase: KSS91_08285.
* dTTP <=> dTMP. dTTP + H2O <=> dTMP + Diphosphate (R11323, EC 3.6.1.9, 3.6.1.-). Catalysed by nucleoside triphosphate diphosphatase: mazG; nucleoside triphosphate pyrophosphatase: KSS91_04675.
* dTMP <=> Thymine. dTMP + H2O <=> Thymine + 2-Deoxy-D-ribose 1-phosphate (R12956, EC 3.2.2.10). Catalysed by pyrimidine/purine-5'-nucleotide nucleosidase: ppnN.
* Thymidine <=> dTMP. dTMP + H2O <=> Thymidine + Orthophosphate (R01569, EC 3.1.3.5). Catalysed by 5'-nucleotidase: KSS91_08025; 5'/3'-nucleotidase: surE, KSS91_19240.
* 7,8-Diaminononanoate <=> 8-Amino-7-(carboxyamino)nonanoate. 7,8-Diaminononanoate + CO2 <=> 8-Amino-7-(carboxyamino)nonanoate (R12933, EC 6.3.3.3). Catalysed by dethiobiotin synthetase: bioD.
* Pimeloyl-CoA <=> 6-Carboxyhex-2-enoyl-CoA. Pimeloyl-CoA + NAD+ <=> 6-Carboxyhex-2-enoyl-CoA + NADH + H+ (R05311, EC 1.3.1.62). Catalysed by pimeloyl-CoA dehydrogenase large subunit: KSS91_11375; pimeloyl-CoA dehydrogenase small subunit: KSS91_11380.
* 3-Hydroxypimeloyl-CoA <=> 3-Oxopimeloyl-CoA. 3-Hydroxypimeloyl-CoA + NAD+ <=> 3-Oxopimeloyl-CoA + NADH + H+ (R05305, EC 1.1.1.35). Catalysed by 3-hydroxyacyl-CoA dehydrogenase / enoyl-CoA hydratase / 3-hydroxybutyryl-CoA epimerase: KSS91_19980; 3-hydroxyacyl-CoA dehydrogenase / enoyl-CoA hydratase / 3-hydroxybutyryl-CoA epimerase / enoyl-CoA isomerase: fadB.
* 3-Oxopimeloyl-CoA <=> Glutaryl-CoA. 3-Oxopimeloyl-CoA + CoA <=> Glutaryl-CoA + Acetyl-CoA (R05586, EC 2.3.1.16). Catalysed by acetyl-CoA acyltransferase: KSS91_19120, KSS91_19325, KSS91_07615, fadA.
* Biotin <=> Biotinyl-5'-AMP. ATP + Biotin <=> Diphosphate + Biotinyl-5'-AMP (R01074, EC 6.3.4.15). Catalysed by BirA family transcriptional regulator, biotin operon repressor / biotin---[acetyl-CoA-carboxylase] ligase: birA (KSS91_26040).
* Biotinyl-5'-AMP <=> Holo-[carboxylase]. Biotinyl-5'-AMP + Apo-[carboxylase] <=> AMP + Holo-[carboxylase] (R05145, EC 6.3.4.15). Catalysed by BirA family transcriptional regulator, biotin operon repressor / biotin---[acetyl-CoA-carboxylase] ligase: birA.
* Naphthalene-1,2-diol <=> 1-Hydroxy-2-naphthoate. 1-Hydroxy-2-naphthoate + NADH + H+ + Oxygen <=> Naphthalene-1,2-diol + CO2 + NAD+ + H2O (R05632, EC 1.14.13.1). Catalysed by salicylate hydroxylase: salA (KSS91_14745).
* Salicylate <=> Catechol. Salicylate + Oxygen + NADH + H+ <=> Catechol + CO2 + NAD+ + H2O (R00818, EC 1.14.13.1). Catalysed by salicylate hydroxylase: salA.
* (S)-Allantoin <=> (R)(-)-Allantoin (R03925, EC 5.1.99.3). Catalysed by allantoin racemase: KSS91_19895.
* (S)-Ureidoglycolate <=> Urea. (S)-Ureidoglycolate <=> Glyoxylate + Urea (R00776, EC 4.3.2.3). Catalysed by ureidoglycolate lyase: KSS91_20155.
* Urea <=> Urea-1-carboxylate. ATP + Urea + HCO3- <=> ADP + Orthophosphate + Urea-1-carboxylate (R00774, EC 6.3.4.6). Catalysed by urea/guanidine carboxylase: uca (KSS91_07175).
* Urea-1-carboxylate <=> CO2. Urea-1-carboxylate + H2O <=> 2 CO2 + 2 Ammonia (R00005, EC 3.5.1.54). Catalysed by allophanate hydrolase: atzF (KSS91_07170).
* Urea <=> HCO3-. Urea + 2 H2O <=> HCO3- + 2 Ammonia (R13420, EC 3.5.1.5). Catalysed by urease subunit alpha: ureC (KSS91_03435); urease subunit beta: KSS91_03440; urease subunit gamma: KSS91_03455.
* HCO3- <=> CO2. HCO3- + H+ <=> CO2 + H2O (R10092, EC 4.2.1.1). Catalysed by carbonic anhydrase: KSS91_00925, KSS91_09855, can (KSS91_24480).
* alpha-Maltose 1-phosphate <=> Amylose. alpha-Maltose 1-phosphate + Amylose(n) <=> Orthophosphate + Amylose(n+2) (R09994, EC 2.4.99.16). Catalysed by starch synthase (maltosyl-transferring): KSS91_15685.
* Starch <=> Dextrin. Starch <=> Dextrin + Maltose (R02112, EC 3.2.1.1). Catalysed by maltose alpha-D-glucosyltransferase / alpha-amylase: treS (KSS91_15680).
* Maltodextrin <=> Maltose. Maltodextrin + H2O <=> Maltose (R11262, EC 3.2.1.1). Catalysed by maltose alpha-D-glucosyltransferase / alpha-amylase: treS.
* Maltose <=> alpha,alpha-Trehalose (R01557, EC 5.4.99.16). Catalysed by maltose alpha-D-glucosyltransferase / alpha-amylase: treS.
* Maltose <=> D-Glucose. Amylose + n D-Glucose <=> n Maltose (R05196, EC 2.4.1.25). Catalysed by 4-alpha-glucanotransferase: malQ.
* S-Adenosyl-L-homocysteine <=> S-Inosyl-L-homocysteine. S-Adenosyl-L-homocysteine + H2O <=> S-Inosyl-L-homocysteine + Ammonia (R00193, EC 3.5.4.28). Catalysed by 5-methylthioadenosine/S-adenosylhomocysteine deaminase: KSS91_07690.
* Tetrahydrobiopterin <=> 4a-Hydroxytetrahydrobiopterin. L-Phenylalanine + Tetrahydrobiopterin + Oxygen <=> L-Tyrosine + 4a-Hydroxytetrahydrobiopterin (R07211, EC 1.14.16.1). Catalysed by phenylalanine-4-hydroxylase: phhA.
* 4a-Hydroxytetrahydrobiopterin <=> Dihydrobiopterin. 4a-Hydroxytetrahydrobiopterin <=> Dihydrobiopterin + H2O (R04734, EC 4.2.1.96). Catalysed by 4a-hydroxytetrahydrobiopterin dehydratase: KSS91_21145.
* Tetrahydrobiopterin <=> 7,8-Dihydrobiopterin. Tetrahydrobiopterin + NADP+ <=> 7,8-Dihydrobiopterin + NADPH + H+ (R11765, EC 1.5.1.3). Catalysed by dihydrofolate reductase: KSS91_27350.
* O-Acetyl-L-serine <=> S-Sulfo-L-cysteine. O-Acetyl-L-serine + Thiosulfate <=> S-Sulfo-L-cysteine + Acetate (R03132, EC 2.5.1.144). Catalysed by S-sulfo-L-cysteine synthase (O-acetyl-L-serine-dependent): cysM (KSS91_22115).
* Naringenin <=> Naringenin 7-O-beta-D-glucoside. Naringenin 7-O-beta-D-glucoside + H2O <=> Naringenin + beta-D-Glucose (R13081, EC 3.2.1.21). Catalysed by beta-glucosidase: bglX.
* Tyramine <=> 4-Hydroxyphenylacetaldehyde. Tyramine + H2O + Oxygen <=> 4-Hydroxyphenylacetaldehyde + Ammonia + Hydrogen peroxide (R02382, EC 1.4.3.4). Catalysed by monoamine oxidase: KSS91_26965.
* (S)-4-Hydroxymandelonitrile <=> Dhurrin. Dhurrin + H2O <=> (S)-4-Hydroxymandelonitrile + beta-D-Glucose (R10035, EC 3.2.1.21). Catalysed by beta-glucosidase: bglX.
* Galactosylceramide <=> Sulfatide. Sulfatide + H2O <=> Galactosylceramide + Sulfate (R04856, EC 3.1.6.1). Catalysed by arylsulfatase: KSS91_01580, KSS91_11090, KSS91_11255, KSS91_15815.
* Reduced FMN <=> FMN. Reduced FMN + NADP+ <=> FMN + NADPH + H+ (R05706, EC 1.5.1.38). Catalysed by FMN reductase: ssuE.
* Reduced FMN <=> Dimethylbenzimidazole. Reduced FMN + Oxygen <=> Dimethylbenzimidazole + D-Erythrose 4-phosphate + H2O (R09083, EC 1.13.11.79). Catalysed by 5,6-dimethylbenzimidazole synthase: bluB (KSS91_20445).
* Reduced FMN <=> Prenylated FMNH2. Dimethylallyl phosphate + Reduced FMN <=> Prenylated FMNH2 + Orthophosphate (R11225, EC 2.5.1.129). Catalysed by flavin prenyltransferase: ubiX.
* Methylamine <=> Formaldehyde. Methylamine + H2O + 2 Amicyanin <=> Formaldehyde + Ammonia + 2 Reduced amicyanin + 2 H+ (R00606, EC 1.4.9.1). Catalysed by quinohemoprotein amine dehydrogenase: peaA (KSS91_08660).
* Formaldehyde <=> Formate. Formaldehyde + NAD+ + H2O <=> Formate + NADH + H+ (R00604, EC 1.2.1.46). Catalysed by glutathione-independent formaldehyde dehydrogenase: fdhA (KSS91_26590).
* Formaldehyde <=> S-(Hydroxymethyl)glutathione. Glutathione + Formaldehyde <=> S-(Hydroxymethyl)glutathione (R06982, EC 4.4.1.22). Catalysed by S-(hydroxymethyl)glutathione synthase: gfa (KSS91_12045).
* S-(Hydroxymethyl)glutathione <=> S-Formylglutathione. S-(Hydroxymethyl)glutathione + NAD+ <=> S-Formylglutathione + NADH + H+ (R06983, EC 1.1.1.284). Catalysed by S-(hydroxymethyl)glutathione dehydrogenase / alcohol dehydrogenase: KSS91_06425, KSS91_11370.
* S-Formylglutathione <=> Formate. S-Formylglutathione + H2O <=> Formate + Glutathione (R00527, EC 3.1.2.12). Catalysed by S-formylglutathione hydrolase: fghA (KSS91_06430).
* D-Galacturonate <=> D-Galactaro-1,5-lactone. D-Galacturonate + NAD+ <=> D-Galactaro-1,5-lactone + NADH + H+ (R10841, EC 1.1.1.203). Catalysed by uronate dehydrogenase: KSS91_16365.
* Molybdoenzyme molybdenum cofactor <=> Guanylyl molybdenum cofactor. Molybdoenzyme molybdenum cofactor + GTP <=> Guanylyl molybdenum cofactor + Diphosphate (R11581, EC 2.7.7.77). Catalysed by molybdenum cofactor guanylyltransferase: mobA (KSS91_08235).
* Molybdoenzyme molybdenum cofactor <=> Cytidylyl molybdenum cofactor. Molybdoenzyme molybdenum cofactor + CTP <=> Cytidylyl molybdenum cofactor + Diphosphate (R11582, EC 2.7.7.76). Catalysed by molybdenum cofactor cytidylyltransferase: KSS91_21775.
* Dopamine <=> 3,4-Dihydroxyphenylacetaldehyde. Dopamine + H2O + Oxygen <=> 3,4-Dihydroxyphenylacetaldehyde + Ammonia + Hydrogen peroxide (R04300, EC 1.4.3.4). Catalysed by monoamine oxidase: KSS91_26965.
* 3-Methoxytyramine <=> 3-Methoxy-4-hydroxyphenylacetaldehyde. 3-Methoxytyramine + H2O + Oxygen <=> 3-Methoxy-4-hydroxyphenylacetaldehyde + Hydrogen peroxide + Ammonia (R04890, EC 1.4.3.4). Catalysed by monoamine oxidase: KSS91_26965.
* 5-Oxoproline <=> L-Glutamate. ATP + 5-Oxoproline + 2 H2O <=> ADP + Orthophosphate + L-Glutamate (R00251, EC 3.5.2.9). Catalysed by 5-oxoprolinase (ATP-hydrolysing) subunit A: KSS91_21605; 5-oxoprolinase (ATP-hydrolysing) subunit B: KSS91_21600; 5-oxoprolinase (ATP-hydrolysing) subunit C: KSS91_21595.
* Propanoate <=> Propanoyl-CoA. ATP + Propanoate + CoA <=> AMP + Diphosphate + Propanoyl-CoA (R00925, EC 6.2.1.1). Catalysed by acetyl-CoA synthetase: KSS91_12080, KSS91_13515, acs.
* myo-Inositol 4-phosphate <=> myo-Inositol. myo-Inositol 4-phosphate + H2O <=> myo-Inositol + Orthophosphate (R01186, EC 3.1.3.25). Catalysed by myo-inositol-1(or 4)-monophosphatase: KSS91_05470.
* Agmatine <=> N-Carbamoylputrescine. Agmatine + H2O <=> N-Carbamoylputrescine + Ammonia (R01416, EC 3.5.3.12). Catalysed by agmatine deiminase: aguA (KSS91_01930), aguA (KSS91_16245).
* 4-Aminobutyraldehyde <=> 4-Aminobutanoate. 4-Aminobutyraldehyde + NADP+ + H2O <=> 4-Aminobutanoate + NADPH + H+ (R01986, EC 1.2.1.3). Catalysed by aldehyde dehydrogenase (NAD+): KSS91_15365, KSS91_15420.
* 4-Aminobutyraldehyde <=> 4-Aminobutanoate. 4-Aminobutyraldehyde + NAD+ + H2O <=> 4-Aminobutanoate + NADH + H+ (R02549, EC 1.2.1.19, 1.2.1.3, 1.2.1.-). Catalysed by aldehyde dehydrogenase (NAD+): KSS91_15365, KSS91_15420; aminobutyraldehyde dehydrogenase: KSS91_06020, KSS91_06045, KSS91_17220; 4-guanidinobutyraldehyde dehydrogenase / NAD-dependent aldehyde dehydrogenase: KSS91_00080, KSS91_17130.
* Putrescine <=> 4-Aminobutyraldehyde. Putrescine + Pyruvate <=> 4-Aminobutyraldehyde + L-Alanine (R08714, EC 2.6.1.113). Catalysed by putrescine---pyruvate transaminase: KSS91_25235, KSS91_27555.
* Spermidine <=> 1,3-Diaminopropane + 4-Aminobutyraldehyde. Spermidine + Oxygen + H2O <=> 1,3-Diaminopropane + 4-Aminobutyraldehyde + Hydrogen peroxide (R01914, EC 1.5.99.6). Catalysed by spermidine dehydrogenase: KSS91_06010.
* Spermidine <=> 1,3-Diaminopropane + 4-Aminobutyraldehyde. Spermidine + Acceptor + H2O <=> 1,3-Diaminopropane + 4-Aminobutyraldehyde + Reduced acceptor (R01915, EC 1.5.99.6). Catalysed by spermidine dehydrogenase: KSS91_06010.
* L-Noradrenaline <=> 3,4-Dihydroxymandelaldehyde. L-Noradrenaline + H2O + Oxygen <=> 3,4-Dihydroxymandelaldehyde + Ammonia + Hydrogen peroxide (R02532, EC 1.4.3.4). Catalysed by monoamine oxidase: KSS91_26965.
* 3,4-Dihydroxymandelaldehyde <=> L-Adrenaline. L-Adrenaline + H2O + Oxygen <=> 3,4-Dihydroxymandelaldehyde + Methylamine + Hydrogen peroxide (R02919, EC 1.4.3.4). Catalysed by monoamine oxidase: KSS91_26965.
* L-Metanephrine <=> 3-Methoxy-4-hydroxyphenylglycolaldehyde. L-Metanephrine + H2O + Oxygen <=> 3-Methoxy-4-hydroxyphenylglycolaldehyde + Hydrogen peroxide + Methylamine (R04894, EC 1.4.3.4). Catalysed by monoamine oxidase: KSS91_26965.
* 3,4-Dihydroxymandelaldehyde <=> 3,4-Dihydroxyphenylethyleneglycol. 3,4-Dihydroxyphenylethyleneglycol + NAD+ <=> 3,4-Dihydroxymandelaldehyde + NADH + H+ (R04880, EC 1.1.1.1). Catalysed by S-(hydroxymethyl)glutathione dehydrogenase / alcohol dehydrogenase: KSS91_06425, KSS91_11370.
* L-Normetanephrine <=> 3-Methoxy-4-hydroxyphenylglycolaldehyde. L-Normetanephrine + H2O + Oxygen <=> 3-Methoxy-4-hydroxyphenylglycolaldehyde + Ammonia + Hydrogen peroxide (R04893, EC 1.4.3.4). Catalysed by monoamine oxidase: KSS91_26965.
* Creatinine <=> N-Methylhydantoin. Creatinine + H2O <=> N-Methylhydantoin + Ammonia (R02922, EC 3.5.4.21). Catalysed by cytosine/creatinine deaminase: codA.
* L-Glutamate 5-semialdehyde <=> L-Glutamate. L-Glutamate 5-semialdehyde + NAD+ + H2O <=> L-Glutamate + NADH + H+ (R00245, EC 1.2.1.88). Catalysed by RHH-type transcriptional regulator, proline utilization regulon repressor / proline dehydrogenase / delta 1-pyrroline-5-carboxylate dehydrogenase: putA.
* 3'-Phosphoadenylyl sulfate <=> Adenylyl sulfate. 3'-Phosphoadenylyl sulfate + H2O <=> Adenylyl sulfate + Orthophosphate (R00508, EC 3.1.3.7). Catalysed by 3'(2'), 5'-bisphosphate nucleotidase: cysQ (KSS91_01900).
* sn-Glycerol 3-phosphate <=> Glycerone phosphate. sn-Glycerol 3-phosphate + NAD+ <=> Glycerone phosphate + NADH + H+ (R00842, EC 1.1.1.94). Catalysed by glycerol-3-phosphate dehydrogenase (NAD(P)+): KSS91_22055.
* sn-Glycerol 3-phosphate <=> Glycerone phosphate. sn-Glycerol 3-phosphate + NADP+ <=> Glycerone phosphate + NADPH + H+ (R00844, EC 1.1.1.94). Catalysed by glycerol-3-phosphate dehydrogenase (NAD(P)+): KSS91_22055.
* sn-Glycerol 3-phosphate <=> Glycerol. ATP + Glycerol <=> ADP + sn-Glycerol 3-phosphate (R00847, EC 2.7.1.30). Catalysed by glycerol kinase: glpK (KSS91_23585).
* sn-Glycerol 3-phosphate <=> Glycerone phosphate. sn-Glycerol 3-phosphate + FAD <=> Glycerone phosphate + FADH2 (R00848, EC 1.1.5.3). Catalysed by glycerol-3-phosphate dehydrogenase: KSS91_04070, glpD (KSS91_23595).
* sn-Glycerol 3-phosphate <=> 1-Acyl-sn-glycerol 3-phosphate. Acyl phosphate + sn-Glycerol 3-phosphate <=> 1-Acyl-sn-glycerol 3-phosphate + Orthophosphate (R12241, EC 2.3.1.275). Catalysed by acyl phosphate:glycerol-3-phosphate acyltransferase: plsY (KSS91_26300).
* Acylglycerone phosphate <=> O-Alkylglycerone phosphate. Acylglycerone phosphate + Long-chain alcohol <=> O-Alkylglycerone phosphate + Long-chain acid anion (R04311, EC 2.5.1.26). Catalysed by alkyldihydroxyacetonephosphate synthase: KSS91_04065.
* 1,2-Diacyl-sn-glycerol <=> Phosphatidate. ATP + 1,2-Diacyl-sn-glycerol <=> ADP + Phosphatidate (R02240, EC 2.7.1.107). Catalysed by diacylglycerol kinase (ATP): KSS91_06525.
* N-Acetyl-D-glucosamine 6-phosphate <=> D-Glucosamine 6-phosphate. N-Acetyl-D-glucosamine 6-phosphate + H2O <=> D-Glucosamine 6-phosphate + Acetate (R02059, EC 3.5.1.25). Catalysed by N-acetylglucosamine-6-phosphate deacetylase: nagA (KSS91_05690).
* 3-(Methylthio)propanoate <=> 1,2-Dihydroxy-5-(methylthio)pent-1-en-3-one. 1,2-Dihydroxy-5-(methylthio)pent-1-en-3-one + Oxygen <=> 3-(Methylthio)propanoate + Formate + CO (R07363, EC 1.13.11.53). Catalysed by 1,2-dihydroxy-3-keto-5-methylthiopentene dioxygenase: KSS91_20055.
* Ethanolamine <=> Acetaldehyde. Ethanolamine <=> Acetaldehyde + Ammonia (R00749, EC 4.3.1.7). Catalysed by ethanolamine ammonia-lyase large subunit: KSS91_25525; ethanolamine ammonia-lyase small subunit: eutC (KSS91_25530).
* CDP-diacylglycerol <=> Phosphatidylglycerophosphate. CDP-diacylglycerol + sn-Glycerol 3-phosphate <=> CMP + Phosphatidylglycerophosphate (R01801, EC 2.7.8.5). Catalysed by CDP-diacylglycerol---glycerol-3-phosphate 3-phosphatidyltransferase: pgsA (KSS91_13040).
* Phosphatidylglycerophosphate <=> Phosphatidylglycerol. Phosphatidylglycerophosphate + H2O <=> Phosphatidylglycerol + Orthophosphate (R02029, EC 3.1.3.27). Catalysed by phosphatidylglycerophosphatase A: KSS91_25640.
* Cardiolipin <=> Phosphatidylglycerol. 2 Phosphatidylglycerol <=> Cardiolipin + Glycerol (R07390, EC 2.7.8.-). Catalysed by cardiolipin synthase A/B: cls (KSS91_00505), KSS91_07005, clsB (KSS91_25755).
* Cardiolipin <=> Phosphatidylglycerol. Phosphatidylglycerol + Phosphatidylethanolamine <=> Cardiolipin + Ethanolamine (R11062, EC 2.7.8.-). Catalysed by cardiolipin synthase C: KSS91_00070, KSS91_13150.
* D-Glucose 6-phosphate <=> D-Glucose. ATP + D-Glucose <=> ADP + D-Glucose 6-phosphate (R00299, EC 2.7.1.2). Catalysed by glucokinase: KSS91_22820.
* D-Glucose 6-phosphate <=> D-Fructose 6-phosphate (R00771, EC 5.3.1.9). Catalysed by glucose-6-phosphate isomerase: pgi.
* Glutathione <=> Cys-Gly. Glutathione + H2O <=> Cys-Gly + L-Glutamate (R00494, EC 3.4.19.13). Catalysed by gamma-glutamyltranspeptidase / glutathione hydrolase: ggt (KSS91_18370), ggt (KSS91_24435).
* Cys-Gly <=> Glycine + L-Cysteine. Cys-Gly + H2O <=> L-Cysteine + Glycine (R00899, EC 3.4.11.1, 3.4.11.2). Catalysed by leucyl aminopeptidase: KSS91_05615; aminopeptidase N: pepN (KSS91_16030).
* Glutathione <=> (5-L-Glutamyl)-L-amino acid. Glutathione + L-Amino acid <=> Cys-Gly + (5-L-Glutamyl)-L-amino acid (R01262, EC 2.3.2.2). Catalysed by gamma-glutamyltranspeptidase / glutathione hydrolase: ggt.
* Glutathione <=> R-S-Glutathione. RX + Glutathione <=> Halide + R-S-Glutathione (R03522, EC 2.5.1.18). Catalysed by glutathione S-transferase: KSS91_00565, yfcF (KSS91_05165), KSS91_15960, KSS91_21850, KSS91_22665, KSS91_23085, KSS91_27940.
* R-S-Glutathione <=> R-S-Cysteinylglycine. R-S-Glutathione + H2O <=> R-S-Cysteinylglycine + L-Glutamate (R03916, EC 2.3.2.2). Catalysed by gamma-glutamyltranspeptidase / glutathione hydrolase: ggt.
* R-S-Cysteinylglycine <=> S-Substituted L-cysteine. R-S-Cysteinylglycine + H2O <=> S-Substituted L-cysteine + Glycine (R04951, EC 3.4.11.1, 3.4.11.2). Catalysed by leucyl aminopeptidase: KSS91_05615; aminopeptidase N: pepN.
* Glutathione disulfide <=> Glutathione. 2 Glutathione + NADP+ <=> Glutathione disulfide + NADPH + H+ (R00115, EC 1.8.1.7). Catalysed by glutathione reductase (NADPH): gorA (KSS91_13270).
* Glutathione <=> 5-Oxoproline + Cys-Gly. Glutathione <=> Cys-Gly + 5-Oxoproline (R11861, EC 4.3.2.7). Catalysed by glutathione-specific gamma-glutamylcyclotransferase: KSS91_27780.
* Glutathione disulfide <=> Glutathione. Hydrogen peroxide + 2 Glutathione <=> Glutathione disulfide + 2 H2O (R00274, EC 1.11.1.9). Catalysed by glutathione peroxidase: KSS91_04850, KSS91_08145, KSS91_20395.
* L-Fuculose 1-phosphate <=> Glycerone phosphate. L-Fuculose 1-phosphate <=> Glycerone phosphate + (S)-Lactaldehyde (R02262, EC 4.1.2.17). Catalysed by L-fuculose-phosphate aldolase: KSS91_07085.
* Nitroalkane <=> Nitrite. Ethylnitronate + Oxygen + Reduced FMN <=> Acetaldehyde + Nitrite + FMN + H2O (R00025, EC 1.13.12.16). Catalysed by nitronate monooxygenase: KSS91_13210, KSS91_26100.
* Peptide <=> L-Proline. Peptide + H2O <=> L-Proline + Peptide (R00135, EC 3.4.11.5). Catalysed by proline iminopeptidase: pip (KSS91_02360).
* 4-Hydroxy-2-oxoglutarate <=> Glyoxylate. 4-Hydroxy-2-oxoglutarate <=> Pyruvate + Glyoxylate (R00470, EC 4.1.3.42). Catalysed by 2-dehydro-3-deoxyphosphogluconate aldolase / (4S)-4-hydroxy-2-oxoglutarate aldolase: KSS91_22755.
* L-Asparagine <=> L-Aspartate. L-Asparagine + H2O <=> L-Aspartate + Ammonia (R00485, EC 3.5.1.1, 3.5.1.38). Catalysed by L-asparaginase: KSS91_00350; glutamin-(asparagin-)ase: KSS91_09885.
* Nitrile <=> Ammonia. Nitrile + 2 H2O <=> Carboxylate + Ammonia (R00540, EC 3.5.5.1). Catalysed by nitrilase: KSS91_11555, KSS91_13510, KSS91_16705.
* L-Asparagine <=> L-Aspartate. ATP + L-Aspartate + L-Glutamine + H2O <=> AMP + Diphosphate + L-Asparagine + L-Glutamate (R00578, EC 6.3.5.4). Catalysed by asparagine synthase (glutamine-hydrolysing): KSS91_07600, asnB (KSS91_07770).
* ITP <=> IMP. ITP + H2O <=> IMP + Diphosphate (R00720, EC 3.6.1.66). Catalysed by XTP/dITP diphosphohydrolase: rdgB; nucleoside triphosphate diphosphatase: mazG.
* ITP <=> IDP. ATP + IDP <=> ADP + ITP (R00722, EC 2.7.4.6). Catalysed by nucleoside-diphosphate kinase: ndk.
* Ethanol <=> Acetaldehyde. Ethanol + NADP+ <=> Acetaldehyde + NADPH + H+ (R00746, EC 1.1.1.2). Catalysed by alcohol/geraniol dehydrogenase (NADP+): KSS91_16830.
* Ethanol <=> Acetaldehyde. Ethanol + NAD+ <=> Acetaldehyde + NADH + H+ (R00754, EC 1.1.1.1). Catalysed by S-(hydroxymethyl)glutathione dehydrogenase / alcohol dehydrogenase: KSS91_06425, KSS91_11370; alcohol / (R,R)-butanediol / aldehyde dehydrogenase: KSS91_12330.
* D-Ribose <=> D-Ribose 5-phosphate. ATP + D-Ribose <=> ADP + D-Ribose 5-phosphate (R01051, EC 2.7.1.15). Catalysed by ribokinase: rbsK (KSS91_09915).
* ADP-ribose <=> D-Ribose 5-phosphate. ADP-ribose + H2O <=> AMP + D-Ribose 5-phosphate (R01054, EC 3.6.1.13, 3.6.1.-). Catalysed by ADP-ribose diphosphatase: KSS91_02990; ADP compounds hydrolase: nudE (KSS91_01895), nudE (KSS91_19275).
* Butanal <=> Butanoyl-CoA. Butanal + CoA + NAD+ <=> Butanoyl-CoA + NADH + H+ (R01172, EC 1.2.1.10, 1.2.1.87). Catalysed by acetaldehyde/propanal dehydrogenase: KSS91_19290.
* 2-Oxosuccinamate <=> Oxaloacetate. 2-Oxosuccinamate + H2O <=> Oxaloacetate + Ammonia (R00348, EC 3.5.1.3). Catalysed by omega-amidase: KSS91_05575.
* Acyl-[acyl-carrier protein] <=> trans-2,3-Dehydroacyl-[acyl-carrier protein]. Acyl-[acyl-carrier protein] + NADP+ <=> trans-2,3-Dehydroacyl-[acyl-carrier protein] + NADPH + H+ (R01404, EC 1.3.1.10). Catalysed by enoyl-[acyl-carrier protein] reductase I: KSS91_16140.
* 5-Methylcytosine <=> Thymine. 5-Methylcytosine + H2O <=> Thymine + Ammonia (R01411, EC 3.5.4.1). Catalysed by cytosine/creatinine deaminase: codA.
* Cob(I)alamin <=> Cobamide coenzyme. ATP + Cob(I)alamin <=> Triphosphate + Cobamide coenzyme (R01492, EC 2.5.1.17). Catalysed by cob(I)alamin adenosyltransferase: KSS91_23075; cob(I)alamin adenosyltransferase: cobO.
* 2-Amino-2-deoxy-D-gluconate <=> 2-Dehydro-3-deoxy-D-gluconate. 2-Amino-2-deoxy-D-gluconate <=> 2-Dehydro-3-deoxy-D-gluconate + Ammonia (R01544, EC 4.3.1.9). Catalysed by glucosaminate ammonia-lyase: trxB (KSS91_04870).
* Deoxycytidine <=> dCMP. dCMP + H2O <=> Deoxycytidine + Orthophosphate (R01664, EC 3.1.3.5). Catalysed by 5'-nucleotidase: KSS91_08025; 5'/3'-nucleotidase: surE, KSS91_19240.
* Pyridoxal <=> Pyridoxamine. Pyridoxamine + H2O + Oxygen <=> Pyridoxal + Ammonia + Hydrogen peroxide (R01710, EC 1.4.3.5). Catalysed by pyridoxamine 5'-phosphate oxidase: pdxH.
* Pyridoxal <=> Pyridoxine. Pyridoxine + Oxygen <=> Pyridoxal + Hydrogen peroxide (R01711, EC 1.4.3.5). Catalysed by pyridoxamine 5'-phosphate oxidase: pdxH.
* (R)-S-Lactoylglutathione <=> (R)-Lactate. (R)-S-Lactoylglutathione + H2O <=> Glutathione + (R)-Lactate (R01736, EC 3.1.2.6). Catalysed by hydroxyacylglutathione hydrolase: gloB (KSS91_16105), KSS91_24170.
* 2-Keto-D-gluconic acid <=> D-Gluconic acid. D-Gluconic acid + NADP+ <=> 2-Keto-D-gluconic acid + NADPH + H+ (R01739, EC 1.1.1.215). Catalysed by glyoxylate/hydroxypyruvate/2-ketogluconate reductase: KSS91_05055.
* O-Acetyl-L-homoserine <=> L-Homoserine. Acetyl-CoA + L-Homoserine <=> CoA + O-Acetyl-L-homoserine (R01776, EC 2.3.1.31). Catalysed by homoserine O-acetyltransferase/O-succinyltransferase: KSS91_27155.
* Quinate <=> 3-Dehydroquinate. Quinate + NAD+ <=> 3-Dehydroquinate + NADH + H+ (R01872, EC 1.1.1.24). Catalysed by quinate/shikimate dehydrogenase (NAD+): KSS91_25115.
* Quinate <=> 3-Dehydroquinate. Quinate + PQQ <=> PQQH2 + 3-Dehydroquinate (R01873, EC 1.1.5.8). Catalysed by quinate dehydrogenase (quinone): KSS91_26365.
* O-Acetyl-L-homoserine <=> L-Homocysteine. O-Acetyl-L-homoserine + Thiosulfate + Thioredoxin + H+ <=> L-Homocysteine + Sulfite + Thioredoxin disulfide + Acetate (R02026). Catalysed by cystathionine gamma-synthase: KSS91_14925.
* Imidazole-4-acetaldehyde <=> Imidazole-4-acetate. Imidazole-4-acetaldehyde + NAD+ + H2O <=> Imidazole-4-acetate + NADH + H+ (R04065, EC 1.2.1.3). Catalysed by aldehyde dehydrogenase (NAD+): KSS91_15365, KSS91_15420.
* N-Methylhistamine <=> Methylimidazole acetaldehyde. N-Methylhistamine + H2O + Oxygen <=> Methylimidazole acetaldehyde + Ammonia + Hydrogen peroxide (R04674, EC 1.4.3.4). Catalysed by monoamine oxidase: KSS91_26965.
* Mannitol <=> D-Mannitol 1-phosphate. D-Mannitol 1-phosphate + H2O <=> Mannitol + Orthophosphate (R02167, EC 3.1.3.22). Catalysed by mannitol-1-/sugar-/sorbitol-6-phosphatase: KSS91_18025.
* (S)-Lactaldehyde <=> (S)-Lactate. (S)-Lactaldehyde + NAD+ + H2O <=> (S)-Lactate + NADH + H+ (R01446, EC 1.2.1.22). Catalysed by lactaldehyde dehydrogenase / glycolaldehyde dehydrogenase: aldA.
* Nicotinamide-beta-riboside <=> Nicotinamide D-ribonucleotide. Nicotinamide D-ribonucleotide + H2O <=> Nicotinamide-beta-riboside + Orthophosphate (R02323, EC 3.1.3.5). Catalysed by 5'-nucleotidase: KSS91_08025; 5'/3'-nucleotidase: surE, KSS91_19240.
* Nicotinamide D-ribonucleotide <=> NAD+. NAD+ + H2O <=> AMP + Nicotinamide D-ribonucleotide (R00103, EC 3.6.1.22, 3.6.1.9). Catalysed by NAD+ diphosphatase: nudC; nucleoside triphosphate diphosphatase: mazG.

This pathway is Metabolic pathways - Pseudomonas azerbaijanorientalis.
KEGG pathway paze01100
